Starch and sucrose metabolism in Bacillus subtilis
Subsystem of Bacillus subtilis 46.1-3 (Dengtongchu/Genome-metabolic-model), a genome-scale metabolic model of Bacillus subtilis. It holds 5 reactions and 6 genes.
The model file names no subsystems; reactions are grouped by the subsystem or pathway that their identifiers have in BiGG, VMH, KEGG or MetaCyc, so a group may be only a fragment of its pathway.

1. Beta-glucosidase (BGLA), EC 3.2.1.21, 3.2.1.74
   Cellobiose + H2O ⇌ 2 D-Glucose  (cytosol)
   Genes: NODE_18_length_68779_cov_105_125175_75

2. Maltose 6  phosphate glucosidase (MAL6PG), EC 3.2.1.122
   H2O + Maltose 6'-phosphate ⇌ D-Glucose 6-phosphate + D-Glucose  (cytosol)
   Genes: NODE_37_length_38974_cov_103_984437_17

3. Alpha glucosidase (MALT), EC 3.2.1.20
   H2O + Maltose → 2 D-Glucose  (cytosol)
   Genes: NODE_34_length_40571_cov_103_305470_16 or NODE_5_length_142909_cov_105_959085_111

4. Maltose phosphorylase (MPL), EC 2.4.1.8
   Maltose + Phosphate → Beta D Glucose 1 phosphate + D-Glucose  (cytosol)
   Genes: NODE_5_length_142909_cov_105_959085_112

5. MNXR86162 (PEPA)
   Maltose + Phosphate → H2O + Maltose 6'-phosphate  (cytosol)
   Genes: NODE_43_length_31488_cov_103_382427_25